AGORA 1.03 Acinetobacter lwoffii WJ10621: Galactose metabolism
Organism: Acinetobacter lwoffii WJ10621
3 reactions and 7 genes.

reaction | equation | compartment | EC | gene rule | PMID
2-dehydro-3-deoxy-6-phosphogalactonate aldolase | 2-Dehydro-3-deoxy-D-galactonate 6-phosphate ⇌ Glyceraldehyde 3-phosphate + pyruvate | cytosol | 4.1.2.21, 4.1.2.55 | g.23426.CDS.101 | -
UTP-Glucose-1-Phosphate Uridylyltransferase | D-Glucose 1-phosphate + H+ + UTP ⇌ Diphosphate + UDPglucose | cytosol | - | g.23426.CDS.1987 | -
UDPglucose 4-Epimerase | UDPglucose ⇌ UDP-D-galactose(2-) | cytosol | 5.1.3.2 | g.23426.CDS.2387 or g.23426.CDS.710 or g.23426.CDS.2459 or g.23426.CDS.2505 or g.23426.CDS.3003 | -